1671629.0 (lanl/friendlyNets): Reactions with no subsystem
Organism: Syntrophomonas sp. DTU018
165 reactions and 154 genes.

1. FACOAL160(ISO), EC 6.2.1.3
   ATP + fa6 + CoA → AMP + fa6coa + PPi  (cytosol)
   Genes: HCF72107.1

2. (S,S)-Butane-2,3-diol:NAD+ oxidoreductase
   NAD + (S,S)-2,3-Butanediol ⇌ NADH + (S)-Acetoin + H+  (cytosol)
   Genes: HCF70102.1 or HCF71164.1

3. DNA replication
   → DNA replication  (cytosol)
   Genes: HCF70030.1 or (HCF70633.1 and HCF71308.1 and HCF71854.1 and HCF71686.1 and HCF71309.1 and HCF70974.1 and (HCF70372.1 or HCF71339.1) and HCF70832.1) or HCF70120.1

4. biomass
   0.00719528 Siroheme + 0.00719528 Mn2+ + 0.00309563 glycerol teichoic acid (n=45), linked, unsubstituted + 0.0251172 Phosphatidylglycerol dioctadecanoyl + 0.00309563 Stearoyllipoteichoic acid (n=24), linked, unsubstituted + 0.00719528 Sulfate + 0.00309563 Stearoyllipoteichoic acid (n=24), linked, glucose substituted + 0.0251172 phosphatidylethanolamine dioctadecanoyl + 0.00719528 Fe2+ + 0.00719528 Heme + 0.0251172 Stearoylcardiolipin (B. subtilis) + 0.00309563 Stearoyllipoteichoic acid (n=24), linked, N-acetyl-D-glucosamine + 0.00309563 glycerol teichoic acid (n=45), linked, D-ala substituted + 0.00309563 tcam + 0.00719528 Ca2+ + 0.00719528 GSH + 0.00309563 Stearoyllipoteichoic acid (n=24), linked, D-alanine substituted + 0.00719528 Cl- + 0.00309563 glycerol teichoic acid (n=45), linked, glucose substituted + 0.00719528 Pyridoxal phosphate + 0.0116907 dGTP + 0.00719528 S-Adenosyl-L-methionine + 0.409331 Glycine + 0.176189 L-Phenylalanine + RNA transcription + Protein biosynthesis + 0.161028 L-Proline + 0.00719528 Calomide + 0.00719528 Tetrahydrofolate + 0.00719528 FAD + 0.0544956 L-Tryptophan + 0.0151845 TTP + 0.0424026 GTP + 0.11104 L-Tyrosine + 0.186842 L-Threonine + 0.267561 L-Alanine + 0.0261242 CTP + 0.261005 L-Glutamine + 41.2914 ATP + 0.00719528 NADP + 0.056954 L-Cysteine + 0.00719528 BIOT + 0.193398 L-Arginine + 0.00719528 Putrescine + 0.34746 L-Leucine + 0.00719528 UDP-N-acetylglucosamine + 0.00719528 CoA + 0.00719528 ACP + 0.00719528 Spermidine + 0.148326 L-Aspartate + 0.00719528 TPP + 0.00719528 Mg + 0.00309563 Bactoprenyl diphosphate + 0.00719528 NAD + DNA replication + 0.261005 L-Glutamate + 0.00309563 Peptidoglycan polymer (n subunits) + 0.0151845 dATP + 0.00719528 FMN + 0.00719528 K+ + 0.216753 L-Serine + 0.00719528 Zn2+ + 0.00719528 Menaquinone 8 + 0.307716 L-Valine + 0.148326 L-Asparagine + 41.257 H+ + 0.0819482 L-Histidine + 0.113498 L-Methionine + 0.0116907 dCTP + 0.00719528 Riboflavin + 0.270429 L-Isoleucine + 0.0282247 UTP + 0.00719528 5-Methyltetrahydrofolate + 0.00719528 fe3 + 0.323695 L-Lysine + 0.00719528 10-Formyltetrahydrofolate + 0.00719528 Ubiquinone-8 + 0.00719528 Co2+ + 0.00719528 Cu2+ + 0.00719528 2-Demethylmenaquinone 8 → Biomass + 0.00719528 Cobinamide + 41.2498 Phosphate + 0.00719528 apo-ACP + 0.00719528 Dimethylbenzimidazole + 41.257 ADP + 0.0123825 Peptidoglycan polymer (n-1 subunits) + 45.354 H2O + 0.184897 PPi  (cytosol)

5. Peptidoglycan subunit synthesis
   Peptidoglycan polymer (n-1 subunits) + Undecaprenyl-diphospho-N-acetylmuramoyl--N-acetylglucosamine-L-ala-D-glu-meso-2-6-diaminopimeloyl-D-ala-D-ala ⇌ Bactoprenyl diphosphate + Peptidoglycan polymer (n subunits)  (cytosol)
   Genes: HCF70812.1 or HCF71548.1

6. Teichoic acid (glucose substituted) export, EC 3.6.3.40
   Prenol-45n teichoic acid-glucose substituted + Peptidoglycan polymer (n-1 subunits) → H+ + Undecaprenylphosphate + glycerol teichoic acid (n=45), linked, glucose substituted  (cytosol)

7. Teichoic acid (unsubstituted) export, EC 3.6.3.40
   Prenol-45n teichoic acid + Peptidoglycan polymer (n-1 subunits) → H+ + Undecaprenylphosphate + glycerol teichoic acid (n=45), linked, unsubstituted  (cytosol)

8. Teichoic acid (D-alanine substituted) export, EC 3.6.3.40
   Prenol-45n teichoic acid-alanine substituted + Peptidoglycan polymer (n-1 subunits) → H+ + Undecaprenylphosphate + glycerol teichoic acid (n=45), linked, D-ala substituted  (cytosol)

9. aminopeptidase, EC 3.4.13.18
   H2O + gly-asp-L ⇌ Glycine + L-Aspartate  (cytosol)
   Genes: HCF71303.1 or HCF71303.1 or HCF72038.1 or HCF70472.1

10. Gly-Phe aminopeptidase, EC 3.4.11.2
   Gly-Phe + H2O ⇌ L-Phenylalanine + Glycine  (cytosol)
   Genes: HCF71303.1 or HCF71303.1 or HCF72038.1 or HCF70472.1

11. aminopeptidase, EC 3.4.13.18
   L-alanylglycine + H2O ⇌ L-Alanine + Glycine  (cytosol)
   Genes: HCF71303.1 or HCF71303.1 or HCF72038.1 or HCF70472.1

12. Gly-Try aminopeptidase, EC 3.4.11.2
   Gly-Tyr + H2O ⇌ L-Tyrosine + Glycine  (cytosol)
   Genes: HCF71303.1 or HCF71303.1 or HCF72038.1 or HCF70472.1

13. aminopeptidase, EC 3.4.13.18
   Gly-Gln + H2O ⇌ Glycine + L-Glutamine  (cytosol)
   Genes: HCF71303.1 or HCF71303.1 or HCF72038.1 or HCF70472.1

14. Gly-Cys aminopeptidase, EC 3.4.11.2
   Gly-Cys + H2O ⇌ Glycine + L-Cysteine  (cytosol)
   Genes: HCF71303.1 or HCF71303.1 or HCF72038.1 or HCF70472.1

15. methionyl aminopeptidase
   gly-glu-L + H2O ⇌ L-Glutamate + Glycine  (cytosol)
   Genes: HCF71303.1 or HCF71303.1 or HCF72038.1 or HCF70472.1

16. methionyl aminopeptidase
   ala-L-glu-L + H2O ⇌ L-Glutamate + L-Alanine  (cytosol)
   Genes: HCF71303.1 or HCF71303.1 or HCF72038.1 or HCF70472.1

17. methionyl aminopeptidase
   ala-L-Thr-L + H2O ⇌ L-Threonine + L-Alanine  (cytosol)
   Genes: HCF71303.1 or HCF71303.1 or HCF72038.1 or HCF70472.1

18. aminopeptidase, EC 3.4.13.18
   Ala-Gln + H2O ⇌ L-Alanine + L-Glutamine  (cytosol)
   Genes: HCF71303.1 or HCF71303.1 or HCF72038.1 or HCF70472.1

19. aminopeptidase, EC 3.4.13.18
   ala-L-asp-L + H2O ⇌ L-Alanine + L-Aspartate  (cytosol)
   Genes: HCF71303.1 or HCF71303.1 or HCF72038.1 or HCF70472.1

20. aminopeptidase, EC 3.4.13.18
   Ala-His + H2O ⇌ L-Alanine + L-Histidine  (cytosol)
   Genes: HCF71303.1 or HCF71303.1 or HCF72038.1 or HCF70472.1

21. methionyl aminopeptidase
   met-L-ala-L + H2O + H+ ⇌ L-Alanine + L-Methionine  (cytosol)
   Genes: HCF71303.1 or HCF71303.1 or HCF72038.1 or HCF70472.1

22. UDP-N-acetylmuramate-alanine ligase
   ATP + L-Alanine + UDP-MurNAc → UDP-N-acetylmuramoyl-L-alanine + H2O + ADP + Phosphate  (cytosol)

23. aminopeptidase, EC 3.4.13.18
   Gly-Met + H2O ⇌ Glycine + L-Methionine  (cytosol)
   Genes: HCF71303.1 or HCF71303.1 or HCF72038.1 or HCF70472.1

24. Gly-Leu aminopeptidase, EC 3.4.11.2
   Gly-Leu + H2O ⇌ Glycine + L-Leucine  (cytosol)
   Genes: HCF71303.1 or HCF71303.1 or HCF72038.1 or HCF70472.1

25. methionyl aminopeptidase
   gly-asn-L + H2O ⇌ Glycine + L-Asparagine  (cytosol)
   Genes: HCF71303.1 or HCF71303.1 or HCF72038.1 or HCF70472.1

26. anteisopentadecanoyl-UDP-glucosyltransferase (monoglucosyl)
   1,2-Dianteisopentadecanoyl-sn-glycerol + UDP-glucose ⇌ UDP + Monoglucosyl-1,2 dianteisopentadecanoylglycerol  (cytosol)
   Genes: HCF70078.1

27. anteisopentadecanoyl-UDP-glucosyltransferase (diglucosyl)
   UDP-glucose + Monoglucosyl-1,2 dianteisopentadecanoylglycerol ⇌ UDP + Diglucosyl-1,2 dianteisopentadecanoylglycerol  (cytosol)
   Genes: HCF70078.1

28. isohexadecanoyl-phosphatidate cytidylyltransferase, EC 2.7.7.41
   1,2-diisohexadecanoyl-sn-glycerol 3-phosphate + CTP → CDP-1,2-diisohexadecanoylglycerol + PPi + H+  (cytosol)
   Genes: HCF70038.1

29. isohexadecanoyl-CDPdiacylglycerol:sn-glycerol-3-phosphate 3-phosphatidyltransferase, EC 2.7.8.5
   Glycerol-3-phosphate + CDP-1,2-diisohexadecanoylglycerol ⇌ Diisohexadecanoylphosphatidylglycerophosphate + CMP  (cytosol)
   Genes: HCF72075.1 or HCF72074.1

30. 12-methyl-3-hydroxy-tetra-decanoyl-ACP hydro-lyase, EC 4.2.1.0
   12-methyl-3-hydroxy-tetra-decanoyl-ACP ⇌ 12-methyl-trans-tetra-dec-2-enoyl-ACP + H2O  (cytosol)
   Genes: HCF71563.1

31. CDP-diacylglycerol synthetase (n-C14:1), EC 2.7.7.41
   1,2-ditetradec-7-enoyl-sn-glycerol 3-phosphate + CTP → CDP-1,2-ditetradec-7-enoylglycerol + PPi + H+  (cytosol)
   Genes: HCF70038.1

32. Phosphatidylglycerol synthase (n-C14:1), EC 2.7.8.5
   Glycerol-3-phosphate + CDP-1,2-ditetradec-7-enoylglycerol ⇌ Phosphatidylglycerophosphate ditetradec-7-enoyl + CMP  (cytosol)
   Genes: HCF72075.1 or HCF72074.1

33. O3-acetyl-L-serine:thiosulfate 2-amino-2-carboxyethyltransferase (reducing, L-cysteine-forming), EC 2.5.1.47, 2.5.1.49
   H2S2O3 + O-Acetyl-L-serine + trdrd → Acetate + Sulfite + H+ + L-Cysteine + trdox  (cytosol)
   Genes: HCF71239.1 or HCF71092.1

34. 7-methyl-3-hydroxy-octanoyl-ACP hydro-lyase, EC 4.2.1.0
   7-methyl-3-hydroxy-octanoyl-ACP ⇌ 7-methyl-trans-oct-2-enoyl-ACP + H2O  (cytosol)
   Genes: HCF71563.1

35. anteisoheptadecanoyl-UDP-glucosyltransferase (monoglucosyl)
   1,2-Dianteisoheptadecanoyl-sn-glycerol + UDP-glucose ⇌ Monoglucosyl-1,2 dianteisoheptadecanoylglycerol + UDP  (cytosol)
   Genes: HCF70078.1

36. anteisoheptadecanoyl-UDP-glucosyltransferase (diglucosyl)
   UDP-glucose + Monoglucosyl-1,2 dianteisoheptadecanoylglycerol ⇌ Diglucosyl-1,2 dianteisoheptadecanoylglycerol + UDP  (cytosol)
   Genes: HCF70078.1

37. NAD kinase (dTTP), EC 2.7.1.23
   TTP + NAD → dTDP + NADP + H+  (cytosol)
   Genes: HCF71424.1 or HCF71783.1

38. methionyl aminopeptidase
   gly-pro-L + H2O → L-Proline + Glycine  (cytosol)
   Genes: HCF71303.1 or HCF71303.1 or HCF72038.1 or HCF70472.1

39. proline oxidase, EC 1.5.1.2
   L-Proline + Ubiquinone-8 → H+ + 1-Pyrroline-5-carboxylate + Ubiquinol-8  (cytosol)

40. (S)-2-methylbutanoyl-CoA:oxygen 2,3-oxidoreductase, EC 1.3.99.2
   2 2-Methylbutyryl-CoA + O2 → 2 Tiglyl-CoA + 2 H2O  (cytosol)
   Genes: HCF70562.1

41. FACOAL150(anteiso), EC 6.2.1.3
   fa4 + ATP + CoA → fa4coa + PPi + AMP  (cytosol)
   Genes: HCF72107.1

42. isotetradecanoyl-phosphatidate cytidylyltransferase, EC 2.7.7.41
   1,2-diisotetradecanoyl-sn-glycerol 3-phosphate + CTP → CDP-1,2-diisotetradecanoylglycerol + PPi + H+  (cytosol)
   Genes: HCF70038.1

43. isotetradecanoyl-CDPdiacylglycerol:sn-glycerol-3-phosphate 3-phosphatidyltransferase, EC 2.7.8.5
   Glycerol-3-phosphate + CDP-1,2-diisotetradecanoylglycerol ⇌ Diisotetradecanoylphosphatidylglycerophosphate + CMP  (cytosol)
   Genes: HCF72075.1 or HCF72074.1

44. Undecaprenyl-diphospho-N-acetylmuramoyl-(N-acetylglucosamine)-, EC 6.3.1.2
   Undecaprenyl-diphospho-N-acetylmuramoyl-(N-acetylglucosamine)-L-alanyl-D-glutamyl-L-lysyl-D-alanyl-D-alanine + ATP + NH3 → Undecaprenyl-diphospho-N-acetylmuramoyl-(N-acetylglucosamine)-L-alanyl-D-glutaminyl-L-lysyl-D-alanyl-D-alanine + ADP + Phosphate + H+  (cytosol)
   Genes: HCF70175.1 or HCF70348.1

45. guanylate kinase (GMP:dATP)
   dATP + H+ + GMP ⇌ GDP + dADP  (cytosol)
   Genes: HCF71690.1

46. 6-methyl-3-hydroxy-octanoyl-ACP hydro-lyase, EC 4.2.1.0
   6-methyl-3-hydroxy-octanoyl-ACP ⇌ 6-methyl-trans-oct-2-enoyl-ACP + H2O  (cytosol)
   Genes: HCF71563.1

47. RNA transcription
   → RNA transcription  (cytosol)
   Genes: (HCF71328.1 or HCF71329.1) and HCF70972.1 and HCF70121.1 and (HCF72046.1 or HCF72045.1) and (HCF71328.1 or HCF71329.1) and HCF70028.1

48. isotetradecanoyl-UDP-glucosyltransferase (monoglucosyl)
   1,2-Diisotetradecanoyl-sn-glycerol + UDP-glucose ⇌ Monoglucosyl-1,2 diisotetradecanoylglycerol + UDP  (cytosol)
   Genes: HCF70078.1

49. isotetradecanoyl-UDP-glucosyltransferase (diglucosyl)
   UDP-glucose + Monoglucosyl-1,2 diisotetradecanoylglycerol ⇌ Diglucosyl-1,2 diisotetradecanoylglycerol + UDP  (cytosol)
   Genes: HCF70078.1

50. murein D,D-carboxypeptidase (murein5p4p) (periplasm), EC 3.4.16.4
   two linked disacharide pentapeptide and tetrapeptide murein units (uncrosslinked, middle of chain) + H2O ⇌ D-Alanine + two linked disacharide tetrapeptide murein units (uncrosslinked, middle of chain)  (cytosol)
   Genes: HCF70015.1

51. murein D,D-carboxypeptidase (murein5px4p) (periplasm), EC 3.4.16.4
   two disacharide linked murein units, pentapeptide crosslinked tetrapeptide (A2pm->D-ala) (middle of chain) + H2O ⇌ D-Alanine + two disacharide linked murein units, tetrapeptide corsslinked tetrapeptide (A2pm->D-ala) (middle of chain)  (cytosol)
   Genes: HCF70015.1

52. D-alanine-poly(phosphoribitol) ligase, EC 6.1.1.13
   45 ATP + 45 D-Alanine + Prenol-45n teichoic acid → Prenol-45n teichoic acid-alanine substituted + 45 PPi + 45 AMP + 90 H+  (cytosol)

53. stearoyl-lipoteichoic acid synthesis (n=24), unlinked, D-alanine substituted
   24 ATP + 24 D-Alanine + Stearoyllipoteichoic acid (n=24), linked, unsubstituted → 24 PPi + 24 AMP + 48 H+ + Stearoyllipoteichoic acid (n=24), linked, D-alanine substituted  (cytosol)

54. murein D,D-endopeptidase (murein4px4p) (periplasm)
   two disacharide linked murein units, tetrapeptide corsslinked tetrapeptide (A2pm->D-ala) (middle of chain) + H2O ⇌ two linked disacharide tetrapeptide murein units (uncrosslinked, middle of chain)  (cytosol)
   Genes: HCF70015.1

55. 3-hydroxyacyl-[acyl-carrier-protein] dehydratase (n-C18:1), EC 4.2.1.61
   (R)-3-hydroxy-cis-vacc-11-enoyl-[acyl-carrier protein] ⇌ trans-3-cis-11-vacceoyl-[acyl-carrier protein] + H2O  (cytosol)
   Genes: HCF71563.1

56. CDP-diacylglycerol synthetase (n-C12:0), EC 2.7.7.41
   1,2-didodecanoyl-sn-glycerol 3-phosphate + CTP → CDP-1,2-didodecanoylglycerol + PPi + H+  (cytosol)
   Genes: HCF70038.1

57. Phosphatidylglycerol synthase (n-C12:0), EC 2.7.8.5
   Glycerol-3-phosphate + CDP-1,2-didodecanoylglycerol ⇌ Phosphatidylglycerophosphate didodecanoyl + CMP  (cytosol)
   Genes: HCF72075.1 or HCF72074.1

58. aminopeptidase, EC 3.4.13.18
   Ala-Leu + H2O → L-Alanine + L-Leucine  (cytosol)
   Genes: HCF71303.1 or HCF71303.1 or HCF72038.1 or HCF70472.1

59. FACOAL170(anteiso), EC 6.2.1.3
   fa12 + ATP + CoA → fa12coa + PPi + AMP  (cytosol)
   Genes: HCF72107.1

60. Protein biosynthesis
   → Protein biosynthesis  (cytosol)
   Genes: (HCF70887.1 and (HCF70366.1 or HCF71403.1) and HCF70436.1 and HCF70634.1 and HCF71472.1 and HCF71325.1 and (HCF72017.1 or HCF72016.1 or HCF72018.1 or HCF72019.1) and HCF72034.1 and HCF72032.1 and HCF70043.1 and HCF72029.1 and HCF72042.1 and HCF72050.1 and HCF72023.1 and HCF70969.1 and HCF72020.1 and HCF72012.1 and HCF72049.1 and HCF72013.1 and HCF71547.1 and HCF71662.1 and HCF72026.1 and HCF70637.1 and HCF72015.1 and HCF72028.1 and (HCF70287.1 or HCF70390.1 or HCF70286.1 or HCF70389.1 or HCF70289.1 or HCF70290.1 or HCF70288.1) and HCF72035.1 and HCF71797.1 and HCF72014.1 and HCF71244.1 and HCF71320.1 and HCF70520.1 and HCF72022.1 and HCF71684.1 and HCF72025.1 and HCF71324.1 and HCF72031.1 and HCF70435.1 and HCF72030.1 and HCF70632.1 and HCF72041.1 and HCF71332.1 and HCF70019.1 and HCF72033.1 and HCF72047.1 and HCF72044.1 and HCF71470.1 and (HCF71426.1 or HCF71425.1) and HCF70582.1 and HCF71331.1 and HCF72043.1 and HCF72021.1 and HCF72024.1 and HCF72027.1) or HCF71326.1 or HCF71761.1 or HCF71289.1 or HCF71323.1

61. stearoyl-UDP-glucosyltransferase (monoglucosyl)
   1,2-Diacyl-sn-glycerol dioctadecanoyl + UDP-glucose ⇌ Monoglucosyl-1,2 distearoylglycerol + UDP  (cytosol)
   Genes: HCF70078.1

62. stearoyl-UDP-glucosyltransferase (diglucosyl)
   UDP-glucose + Monoglucosyl-1,2 distearoylglycerol ⇌ Diglucosyl-1,2 distearoylglycerol + UDP  (cytosol)
   Genes: HCF70078.1

63. stearoyl-lipoteichoic acid synthesis (n=24), linked, unsubstituted, EC 2.7.8.12
   24 CDPglycerol + Diglucosyl-1,2 distearoylglycerol → 24 CMP + 24 H+ + Stearoyllipoteichoic acid (n=24), linked, unsubstituted  (cytosol)

64. stearoyl-lipoteichoic acid synthesis (n=24), linked, N-acetylglucosamine substituted, EC 2.7.8.-
   24 UDP-N-acetylglucosamine + Stearoyllipoteichoic acid (n=24), linked, unsubstituted → 24 UDP + Stearoyllipoteichoic acid (n=24), linked, N-acetyl-D-glucosamine  (cytosol)

65. stearoyl-lipoteichoic acid synthesis (n=24), linked, glucose substituted, EC 2.4.1.52
   24 UDP-glucose + Stearoyllipoteichoic acid (n=24), linked, unsubstituted → 24 UDP + Stearoyllipoteichoic acid (n=24), linked, glucose substituted  (cytosol)

66. CDP-diacylglycerol synthetase (n-C16:1), EC 2.7.7.41
   1,2-dihexadec-9-enoyl-sn-glycerol 3-phosphate + CTP → CDP-1,2-dihexadec-9-enoylglycerol + PPi + H+  (cytosol)
   Genes: HCF70038.1

67. Phosphatidylglycerol synthase (n-C16:1), EC 2.7.8.5
   Glycerol-3-phosphate + CDP-1,2-dihexadec-9-enoylglycerol ⇌ Phosphatidylglycerophosphate dihexadec-9-enoyl + CMP  (cytosol)
   Genes: HCF72075.1 or HCF72074.1

68. anteisopentadecanoyl-phosphatidate cytidylyltransferase, EC 2.7.7.41
   1,2-dianteisopentadecanoyl-sn-glycerol 3-phosphate + CTP → PPi + H+ + CDP-1,2-dianteisopentadecanoylglycerol  (cytosol)
   Genes: HCF70038.1

69. anteisopentadecanoyl-CDPdiacylglycerol:sn-glycerol-3-phosphate 3-phosphatidyltransferase, EC 2.7.8.5
   CDP-1,2-dianteisopentadecanoylglycerol + Glycerol-3-phosphate ⇌ Dianteisopentadecanoylphosphatidylglycerophosphate + CMP  (cytosol)
   Genes: HCF72075.1 or HCF72074.1

70. N-Acetyl-D-glucosamine(anhydrous)N-Acetylmuramyl-tripeptide amidase
   N-Acetyl-D-glucosamine(anhydrous)N-Acetylmuramyl-tripeptide + H2O ⇌ L-alanine-D-glutamate-meso-2,6-diaminoheptanedioate + N-Acetyl-D-glucosamine(anhydrous)N-Acetylmuramic acid  (cytosol)
   Genes: HCF70068.1 or HCF72079.1 or HCF71417.1 or HCF70385.1 or HCF71096.1 or HCF71235.1 or HCF72078.1 or HCF72051.1 or HCF70118.1

71. anhydrous-N-Acetylmuramyl-tripeptide amidase
   1,6-anhydrous-N-Acetylmuramyl-tripeptide + H2O ⇌ 1,6-anhydrous-N-Acetylmuramate + L-alanine-D-glutamate-meso-2,6-diaminoheptanedioate  (cytosol)
   Genes: HCF70068.1 or HCF72079.1 or HCF71417.1 or HCF70385.1 or HCF71096.1 or HCF71235.1 or HCF72078.1 or HCF72051.1 or HCF70118.1

72. anhydrous-N-Acetylmuramyl-tetrapeptide amidase
   1,6-anhydrous-N-Acetylmuramyl-tetrapeptide + H2O ⇌ L-alanine-D-glutamate-meso-2,6-diaminoheptanedioate-D-alanine + 1,6-anhydrous-N-Acetylmuramate  (cytosol)
   Genes: HCF70068.1 or HCF72079.1 or HCF71417.1 or HCF70385.1 or HCF71096.1 or HCF71235.1 or HCF72078.1 or HCF72051.1 or HCF70118.1

73. N-Acetyl-D-glucosamine(anhydrous)N-Acetylmuramyl-tetrapeptide amidase
   N-Acetyl-D-glucosamine(anhydrous)N-Acetylmuramyl-tetrapeptide + H2O ⇌ L-alanine-D-glutamate-meso-2,6-diaminoheptanedioate-D-alanine + N-Acetyl-D-glucosamine(anhydrous)N-Acetylmuramic acid  (cytosol)
   Genes: HCF70068.1 or HCF72079.1 or HCF71417.1 or HCF70385.1 or HCF71096.1 or HCF71235.1 or HCF72078.1 or HCF72051.1 or HCF70118.1

74. fatty-acid--CoA ligase (hexadecenoate), peroxisomal
   ATP + CoA + hexadecenoate → Hexadecenoyl-CoA + PPi + AMP  (cytosol)
   Genes: HCF72107.1

75. 3-Phospho-D-glyceroyl phosphate phosphohydrolase, EC 3.6.1.7
   H2O + 1,3-Bisphospho-D-glycerate → Phosphate + H+ + 3-Phosphoglycerate  (cytosol)
   Genes: HCF71318.1 or HCF71319.1

76. isoheptadecanoyl-UDP-glucosyltransferase (monoglucosyl)
   1,2-Diisoheptadecanoyl-sn-glycerol + UDP-glucose ⇌ Monoglucosyl-1,2 diisoheptadecanoylglycerol + UDP  (cytosol)
   Genes: HCF70078.1

77. isoheptadecanoyl-UDP-glucosyltransferase (diglucosyl)
   UDP-glucose + Monoglucosyl-1,2 diisoheptadecanoylglycerol ⇌ Diglucosyl-1,2 diisoheptadecanoylglycerol + UDP  (cytosol)
   Genes: HCF70078.1

78. 13-methyl-3-hydroxy-tetra-decanoyl-ACP hydro-lyase, EC 4.2.1.0
   13-methyl-3-hydroxy-tetra-decanoyl-ACP ⇌ 13-methyl-trans-tetra-dec-2-enoyl-ACP + H2O  (cytosol)
   Genes: HCF71563.1

79. anteisoheptadecanoyl-phosphatidate cytidylyltransferase, EC 2.7.7.41
   1,2-dianteisoheptadecanoyl-sn-glycerol 3-phosphate + CTP → CDP-1,2-dianteisoheptadecanoylglycerol + PPi + H+  (cytosol)
   Genes: HCF70038.1

80. anteisoheptadecanoyl-CDPdiacylglycerol:sn-glycerol-3-phosphate 3-phosphatidyltransferase, EC 2.7.8.5
   Glycerol-3-phosphate + CDP-1,2-dianteisoheptadecanoylglycerol ⇌ Dianteisoheptadecanoylphosphatidylglycerophosphate + CMP  (cytosol)
   Genes: HCF72075.1 or HCF72074.1

81. 3-hydroxyacyl-[acyl-carrier-protein] dehydratase (n-C18:0), EC 4.2.1.61
   R-3-Hydroxyoctadecanoyl-acyl-carrierprotein- ⇌ trans-octadec-2-enoyl-[acyl-carrier protein] + H2O  (cytosol)
   Genes: HCF71563.1

82. Trimethylamine N-oxide reductase (demethylmenaquinol 8)
   (CH3)3NO + 2-Demethylmenaquinol 8 + H+ ⇌ (CH3)3N + 2-Demethylmenaquinone 8 + H2O  (cytosol)
   Genes: HCF71001.1 or HCF71000.1 or HCF70999.1

83. Dimethyl sulfoxide reductase (Demethylmenaquinol 8)
   DMSO + 2-Demethylmenaquinol 8 ⇌ H2O + Methyl sulfide + 2-Demethylmenaquinone 8  (cytosol)
   Genes: HCF71001.1 or HCF71000.1 or HCF70999.1

84. Dimethyl sulfoxide reductase (Menaquinol 8)
   DMSO + Menaquinol 8 ⇌ Methyl sulfide + Menaquinone 8 + H2O  (cytosol)
   Genes: HCF71001.1 or HCF71000.1 or HCF70999.1

85. S-adenosylmethione:2-demethylmenaquinone methyltransferase
   S-Adenosyl-L-methionine + 2-Demethylmenaquinone 8 → S-Adenosyl-homocysteine + H+ + Menaquinone 8  (cytosol)

86. Cobalt-precorrin-2 C(20)-methyltransferase, EC 2.1.1.151
   Cobalt-precorrin 2 + S-Adenosyl-L-methionine + 2 H+ ⇌ S-Adenosyl-homocysteine + Cobalt-precorrin 3  (cytosol)
   Genes: HCF71541.1

87. 3-Oxooctodecanoyl-ACP:malonyl-[acyl-carrier-protein] C-acyltransferase (decarboxylating), EC 2.3.1.0
   hexadecanoyl-acp + Malonyl-acyl-carrierprotein- → CO2 + ACP + 3-Oxooctodecanoyl-ACP  (cytosol)
   Genes: HCF71564.1

88. acyl-[acyl-carrier-protein] synthetase  (n-C16:1), EC 6.2.1.20
   hexadecenoate + ATP + ACP → Hexadecenoyl-ACP + PPi + AMP + 2 H+  (cytosol)
   Genes: HCF70971.1 or HCF71565.1

89. laurate-[acyl-carrier-protein] ligase, EC 6.2.1.20
   ddca + ATP + ACP → PPi + AMP + H+ + Dodecanoyl-ACP  (cytosol)
   Genes: HCF70971.1 or HCF71565.1

90. glycerol-3-phosphate acyltransferase (C12:0), EC 2.3.1.15
   Glycerol-3-phosphate + Dodecanoyl-ACP → 1-dodecanoyl-sn-glycerol 3-phosphate + ACP  (cytosol)
   Genes: HCF70971.1 or HCF71565.1

91. acyl-[acyl-carrier-protein] synthetase  (n-C14:1), EC 6.2.1.20
   tetradecenoate + ATP + ACP → PPi + AMP + 2 H+ + Tetradecenoyl-ACP  (cytosol)
   Genes: HCF70971.1 or HCF71565.1

92. glycerol-3-phosphate acyltransferase (C14:1), EC 2.3.1.15
   Tetradecenoyl-ACP + 2 H+ + Glycerol-3-phosphate → 1-tetradec-7-enoyl-sn-glycerol 3-phosphate + ACP  (cytosol)
   Genes: HCF70971.1 or HCF71565.1

93. 3-Hydroxyoctodecanoyl-ACP:NADP+ oxidoreductase, EC 1.1.1.0
   3-Oxooctodecanoyl-ACP + NADPH + H+ ⇌ 3-Hydroxyoctodecanoyl-ACP + NADP  (cytosol)
   Genes: HCF71566.1

94. trans-Octodec-2-enoyl-ACP hydro-lyase, EC 4.2.1.0
   3-Hydroxyoctodecanoyl-ACP ⇌ trans-Octodec-2-enoyl-ACP + H2O  (cytosol)
   Genes: HCF71563.1

95. 9-methyl-3-hydroxy-decanoyl-ACP hydro-lyase, EC 4.2.1.0
   9-methyl-3-hydroxy-decanoyl-ACP ⇌ 9-methyl-trans-dec-2-enoyl-ACP + H2O  (cytosol)
   Genes: HCF71563.1

96. FACOAL140(ISO), EC 6.2.1.3
   fa1 + ATP + CoA → fa1coa + PPi + AMP  (cytosol)
   Genes: HCF72107.1

97. CDP-diacylglycerol synthetase (n-C18:1), EC 2.7.7.41
   1,2-dioctadec-11-enoyl-sn-glycerol 3-phosphate + CTP → PPi + H+ + CDP-1,2-dioctadec-11-enoylglycerol  (cytosol)
   Genes: HCF70038.1

98. Phosphatidylglycerol synthase (n-C18:1), EC 2.7.8.5
   CDP-1,2-dioctadec-11-enoylglycerol + Glycerol-3-phosphate ⇌ Phosphatidylglycerophosphate dioctadec-11-enoyl + CMP  (cytosol)
   Genes: HCF72075.1 or HCF72074.1

99. CDP-diacylglycerol synthetase (n-C16:0), EC 2.7.7.41
   1,2-dihexadecanoyl-sn-glycerol 3-phosphate + CTP → PPi + H+ + CDP-1,2-dihexadecanoylglycerol  (cytosol)
   Genes: HCF70038.1

100. Phosphatidylglycerol synthase (n-C16:0), EC 2.7.8.5
   CDP-1,2-dihexadecanoylglycerol + Glycerol-3-phosphate ⇌ Phosphatidylglycerophosphate dihexadecanoyl + CMP  (cytosol)
   Genes: HCF72075.1 or HCF72074.1

101. PPTT, EC 2.5.1.-, 2.5.1.33
   Isopentenyldiphosphate + pendp → PPi + H+ + all-trans-Hexaprenyl diphosphate  (cytosol)
   Genes: HCF70398.1

102. trans-hexaprenyltranstransferase, EC 2.5.1.-, 2.5.1.30
   Isopentenyldiphosphate + all-trans-Hexaprenyl diphosphate → all-trans-Heptaprenyl diphosphate + PPi + H+  (cytosol)
   Genes: HCF70398.1

103. rxn12008, EC 2.5.1.-
   Isopentenyldiphosphate + all-trans-Heptaprenyl diphosphate → Farnesylfarnesylgeraniol + PPi + H+  (cytosol)

104. FACOAL170(ISO), EC 6.2.1.3
   fa11 + ATP + CoA → fa11coa + PPi + AMP  (cytosol)
   Genes: HCF72107.1

105. D-glucose-6-phosphate aldose-ketose-isomerase, EC 5.3.1.9
   D-glucose-6-phosphate ⇌ D-fructose-6-phosphate  (cytosol)
   Genes: HCF70557.1

106. isohexadecanoyl-UDP-glucosyltransferase (monoglucosyl)
   1,2-Diisohexadecanoyl-sn-glycerol + UDP-glucose ⇌ UDP + Monoglucosyl-1,2 diisohexadecanoylglycerol  (cytosol)
   Genes: HCF70078.1

107. isohexadecanoyl-UDP-glucosyltransferase (diglucosyl)
   Monoglucosyl-1,2 diisohexadecanoylglycerol + UDP-glucose ⇌ Diglucosyl-1,2 diisohexadecanoylglycerol + UDP  (cytosol)
   Genes: HCF70078.1

108. palmitoyl-UDP-glucosyltransferase (monoglucosyl)
   1,2-Diacyl-sn-glycerol dihexadecanoyl + UDP-glucose ⇌ UDP + Monoglucosyl-1,2 dipalmitoylglycerol  (cytosol)
   Genes: HCF70078.1

109. palmitoyl-UDP-glucosyltransferase (diglucosyl)
   Monoglucosyl-1,2 dipalmitoylglycerol + UDP-glucose ⇌ Diglucosyl-1,2 dipalmitoylglycerol + UDP  (cytosol)
   Genes: HCF70078.1

110. FACOAL150(ISO), EC 6.2.1.3
   fa3 + ATP + CoA → fa3coa + PPi + AMP  (cytosol)
   Genes: HCF72107.1

111. isopentadecanoyl-phosphatidate cytidylyltransferase, EC 2.7.7.41
   1,2-diisopentadecanoyl-sn-glycerol 3-phosphate + CTP → PPi + H+ + CDP-1,2-diisopentadecanoylglycerol  (cytosol)
   Genes: HCF70038.1

112. isopentadecanoyl-CDPdiacylglycerol:sn-glycerol-3-phosphate 3-phosphatidyltransferase, EC 2.7.8.5
   Glycerol-3-phosphate + CDP-1,2-diisopentadecanoylglycerol ⇌ Diisopentadecanoylphosphatidylglycerophosphate + CMP  (cytosol)
   Genes: HCF72075.1 or HCF72074.1

113. 3-Hydroxy-2-methylpropanoate:NAD+ oxidoreductase, EC 1.1.1.31
   3-Hydroxyisobutyrate + NAD ⇌ 3-Oxo-2-methylpropanoate + NADH + H+  (cytosol)
   Genes: HCF71485.1

114. Dihydrolipoamide:NAD+ oxidoreductase, EC 1.8.1.4
   NAD + Dihydrolipoamide ⇌ Lipoamide + NADH + H+  (cytosol)
   Genes: HCF72098.1

115. murein D,D-endopeptidase (murein4px4px4p) (periplasm)
   three disacharide linked murein units (tetrapeptide crosslinked tetrapeptide (A2pm->D-ala) & tetrapeptide corsslinked tetrapeptide (A2pm->D-ala)) (middle of chain) + H2O ⇌ three disacharide linked murein units (tetrapeptide crosslinked tetrapeptide (A2pm->D-ala), one uncrosslinked tetrapaptide) (middle of chain)  (cytosol)
   Genes: HCF70015.1

116. glycerol-3-phosphate acyltransferase (C16:0), EC 2.3.1.15
   Palmitoyl-ACP + 2 H+ + Glycerol-3-phosphate → 1-hexadecanoyl-sn-glycerol 3-phosphate + ACP  (cytosol)
   Genes: HCF70971.1 or HCF71565.1

117. Undecaprenyl-diphospho-N-acetylmuramoyl-(N-acetylglucosamine)-, EC 6.3.1.2
   Undecaprenyl-diphospho-N-acetylmuramoyl--N-acetylglucosamine-L-ala-D-glu-meso-2-6-diaminopimeloyl-D-ala-D-ala + ATP + NH3 → Undecaprenyl-diphospho-N-acetylmuramoyl-(N-acetylglucosamine)-L-alanyl-D-glutaminyl-meso-2,6-diaminopimeloyl-D-alanyl-D-alanine + ADP + Phosphate + H+  (cytosol)
   Genes: HCF70175.1 or HCF70348.1

118. isopentadecanoyl-UDP-glucosyltransferase (monoglucosyl)
   1,2-Diisopentadecanoyl-sn-glycerol + UDP-glucose ⇌ UDP + Monoglucosyl-1,2 diisopentadecanoylglycerol  (cytosol)
   Genes: HCF70078.1

119. isopentadecanoyl-UDP-glucosyltransferase (diglucosyl)
   Monoglucosyl-1,2 diisopentadecanoylglycerol + UDP-glucose ⇌ Diglucosyl-1,2 diisopentadecanoylglycerol + UDP  (cytosol)
   Genes: HCF70078.1

120. 3-hydroxyacyl-[acyl-carrier-protein] dehydratase (n-C14:1), EC 4.2.1.61
   (R)-3-hydroxy-cis-myristol-7-eoyl-[acyl-carrier protein] ⇌ trans-3-cis-7-myristoleoyl-[acyl-carrier protein] + H2O  (cytosol)
   Genes: HCF71563.1

121. myristoyl-UDP-glucosyltransferase (monoglucosyl)
   1,2-Diacyl-sn-glycerol ditetradecanoyl + UDP-glucose ⇌ UDP + Monoglucosyl-1,2 dimyristoylglycerol  (cytosol)
   Genes: HCF70078.1

122. myristoyl-UDP-glucosyltransferase (diglucosyl)
   Monoglucosyl-1,2 dimyristoylglycerol + UDP-glucose ⇌ Diglucosyl-1,2 dimyristoylglycerol + UDP  (cytosol)
   Genes: HCF70078.1

123. 4-amino-2-methyl-5-phosphomethylpyrimidine synthetase
   H2O + NAD + AIR ⇌ NADH + 2 Formate + 4 H+ + 4-Amino-5-phosphomethyl-2-methylpyrimidine  (cytosol)
   Genes: HCF70565.1

124. isoheptadecanoyl-phosphatidate cytidylyltransferase, EC 2.7.7.41
   1,2-diisoheptadecanoyl-sn-glycerol 3-phosphate + CTP → PPi + H+ + CDP-1,2-diisoheptadecanoylglycerol  (cytosol)
   Genes: HCF70038.1

125. isoheptadecanoyl-CDPdiacylglycerol:sn-glycerol-3-phosphate 3-phosphatidyltransferase, EC 2.7.8.5
   CDP-1,2-diisoheptadecanoylglycerol + Glycerol-3-phosphate ⇌ Diisoheptadecanoylphosphatidylglycerophosphate + CMP  (cytosol)
   Genes: HCF72075.1 or HCF72074.1

126. 2-Methylpropanoyl-CoA:oxygen 2,3-oxidoreductase, EC 1.3.99.2
   2 Isobutyryl-CoA + O2 → 2 H2O + 2 Methacrylyl-CoA  (cytosol)
   Genes: HCF70562.1

127. CDP-diacylglycerol synthetase (n-C14:0), EC 2.7.7.41
   1,2-ditetradecanoyl-sn-glycerol 3-phosphate + CTP → PPi + H+ + CDP-1,2-ditetradecanoylglycerol  (cytosol)
   Genes: HCF70038.1

128. Phosphatidylglycerol synthase (n-C14:0), EC 2.7.8.5
   CDP-1,2-ditetradecanoylglycerol + Glycerol-3-phosphate ⇌ Phosphatidylglycerophosphate ditetradecanoyl + CMP  (cytosol)
   Genes: HCF72075.1 or HCF72074.1

129. fatty-acid--CoA ligase (octadecenoate)
   octadecenoate + ATP + CoA → Octadecenoyl-CoA + PPi + AMP  (cytosol)
   Genes: HCF72107.1

130. Nucleoside triphosphate pyrophosphorylase (dttp), EC 3.6.1.-
   H2O + TTP → PPi + 2 H+ + dTMP  (cytosol)
   Genes: HCF71853.1

131. (S)-2-Aceto-2-hydroxybutanoate pyruvate-lyase (carboxylating), EC 2.2.1.6
   2-Oxobutyrate + 2-Hydroxyethyl-ThPP ⇌ TPP + 2-Aceto-2-hydroxybutanoate  (cytosol)
   Genes: HCF71842.1 and (HCF71843.1 or HCF71844.1)

132. rxn42230_c0, EC 2.5.1.17
   Reduced-Flavoproteins + 2 Cbi(II) + 2 ATP ⇌ Oxidized-Flavoproteins + 3 H+ + 2 Triphosphate + 2 Adenosyl cobinamide  (cytosol)
   Genes: HCF71422.1 or HCF71533.1 or HCF71256.1

133. adenylate kinase (Inorganic triphosphate)
   AMP + Triphosphate ⇌ ADP + PPi  (cytosol)
   Genes: HCF72037.1

134. rxn04132
   5-Hydroxyisourate + H2O → CO2 + H+ + (R)-Allantoin  (cytosol)

135. rxn04133
   H2O + 5-Hydroxyisourate → Allantoin + CO2 + H+  (cytosol)

136. RXN-13329
   Glyoxalate + NH3 → H2O + Iminoglycine  (cytosol)

137. O-Succinylbenzoyl-CoA 1,4-dihydroxy-2-naphthoate-lyase, EC 4.1.3.36
   Succinylbenzoyl-CoA → CoA + 1-4-Dihydroxy-2-naphthoate  (cytosol)

138. diaminopimelate dehydrogenase
   NADPH + NH3 + 2 H+ + tetrahydrodipicolinate → NADP + meso-2,6-Diaminopimelate  (cytosol)

139. TECA4S
   30 UDP-N-acetyl-D-galactosamine + H2O + 30 UDP-glucose → 30 UDP + 30 H+ + 30 UMP + tcam  (cytosol)

140. Ferrocytochrome-c:oxygen oxidoreductase, EC 1.7.2.1, 1.9.3.1
   4 Cytochrome c2+ + O2 + 4 H+ → 4 Cytochrome c3+ + 2 H2O  (cytosol)

141. acyl carrier protein synthase, mitochondrial
   Adenosine 3-5-bisphosphate + 2 H+ + Phosphopantetheine → H2O + CoA  (cytosol)

142. diacylglycerol kinase (n-C18:0), EC 2.7.1.107
   ATP + 1,2-Diacyl-sn-glycerol dioctadecanoyl → ADP + 1,2-dioctadecanoyl-sn-glycerol 3-phosphate  (cytosol)

143. CDP-diacylglycerol synthetase (n-C18:0), EC 2.7.7.41
   1,2-dioctadecanoyl-sn-glycerol 3-phosphate + CTP → CDP-1,2-dioctadecanoylglycerol + PPi + H+  (cytosol)
   Genes: HCF70038.1

144. Phosphatidylglycerol synthase (n-C18:0), EC 2.7.8.5
   Glycerol-3-phosphate + CDP-1,2-dioctadecanoylglycerol ⇌ Phosphatidylglycerophosphate dioctadecanoyl + CMP  (cytosol)
   Genes: HCF72075.1 or HCF72074.1

145. phosphatidylglycerol phosphate phosphatase (n-C18:0), EC 3.1.3.27
   H2O + Phosphatidylglycerophosphate dioctadecanoyl → Phosphate + H+ + Phosphatidylglycerol dioctadecanoyl  (cytosol)

146. stearoyl-cardiolipin synthase
   2 Phosphatidylglycerol dioctadecanoyl → Glycerol + Stearoylcardiolipin (B. subtilis)  (cytosol)

147. Phosphatidylserine syntase (n-C18:0), EC 2.7.8.8
   L-Serine + CDP-1,2-dioctadecanoylglycerol → CMP + 2 H+ + phosphatidylserine dioctadecanoyl  (cytosol)

148. Phosphatidylserine decarboxylase (n-C18:0), EC 4.1.1.65
   phosphatidylserine dioctadecanoyl + 2 H+ → CO2 + phosphatidylethanolamine dioctadecanoyl  (cytosol)

149. 1,4-alpha-glucan-branching enzyme
   Phosphate + Glycogen → Glucose-1-phosphate + glycogen(n-1)  (cytosol)

150. CDP-glycerol:poly(glycerophosphate) glycerophosphotransferase, EC 2.7.8.12
   45 CDPglycerol + N-Acetyl-beta-D-mannosaminyl-1,4-N-acetyl-D- glucosaminyldiphosphoundecaprenol → 45 CMP + 45 H+ + Prenol-45n teichoic acid  (cytosol)

151. Poly(glycerol-phosphate) alpha-glucosyltransferase, EC 2.4.1.52
   Prenol-45n teichoic acid + 45 UDP-glucose → 45 UDP + Prenol-45n teichoic acid-glucose substituted  (cytosol)

152. riboflavin synthase alpha chain
   5-Amino-6--5-phosphoribitylaminouracil + 4--1-D-Ribitylamino-5-aminouracil → Phosphate + 2 6-7-Dimethyl-8--1-D-ribityllumazine  (cytosol)

153. 3-oxoacyl-[acyl-carrier-protein] reductase
   NADPH + H+ + 3-oxotetradecanoyl-acp → 3-hydroxytetradecanoyl-acp + NADP  (cytosol)

154. 3-hydroxyacyl-[acyl-carrier-protein] dehydrase
   3-hydroxytetradecanoyl-acp → H2O + (2E)-Tetradecenoyl-[acp]  (cytosol)

155. CYSTATHIONASE-RXN
   H2O + (2R)-2-azaniumyl-4-{[(2R)-2-azaniumyl-2-carboxylatoethyl]sulfanyl}butanoate → L-Cysteine + L-Homoserine  (cytosol)

156. 4-amino-2-methyl-5-phosphomethylpyrimidine synthetase
   H2O + AIR → 2 Formate + 4 H+ + 4-Amino-5-phosphomethyl-2-methylpyrimidine  (cytosol)

157. RXN-7678
   NADP + Chlorophyll b → NADPH + O2 + 7(1)-Hydroxychlorophyll a  (cytosol)

158. rxn47493_c0
   NH3 + phosphoribulosylformimino-AICAR-phosphate → H2O + H+ + D-erythro-imidazol-glycerol-phosphate + AICAR  (cytosol)

159. biotin-carboxyl-carrier-protein:carbon-dioxide ligase (ADP-forming), EC 6.3.4.14
   H2CO3 + Holo-[carboxylase] + ATP → Carboxybiotin-carboxyl-carrier protein + ADP + Phosphate + H+  (cytosol)
   Genes: HCF71522.1 and HCF71754.1

160. Acetyl-CoA:carbon-dioxide ligase (ADP-forming), EC 6.4.1.2
   Acetyl-CoA + Carboxybiotin-carboxyl-carrier protein → Malonyl-CoA + Holo-[carboxylase]  (cytosol)
   Genes: HCF71561.1 and HCF71562.1

161. UTP:pyruvate 2-O-phosphotransferase, EC 2.7.1.40
   UTP + Pyruvate → UDP + Phosphoenolpyruvate + H+  (cytosol)
   Genes: HCF71947.1

162. pyruvate ferredoxin oxidoreductase, EC 1.2.7.1
   Reducedferredoxin + CO2 + Acetyl-CoA + H+ ⇌ Oxidizedferredoxin + CoA + Pyruvate  (cytosol)
   Genes: HCF71025.1 or HCF71022.1 or HCF71024.1

163. CTP:pyruvate 2-O-phosphotransferase, EC 2.7.1.40
   Pyruvate + CTP → CDP + Phosphoenolpyruvate + H+  (cytosol)
   Genes: HCF71947.1

164. pyruvate carboxylase
   H2O + ATP + CO2 + Pyruvate → ADP + Phosphate + Oxaloacetate + 2 H+  (cytosol)

165. 3-(indol-3-yl)pyruvate:ferredoxin oxidoreductase (decarboxylating,CoA-indole-acetylating), EC 1.2.7.8
   Indolepyruvate + CoA + Oxidizedferredoxin ⇌ S-2-(Indol-3-yl)acetyl-CoA + CO2 + Reducedferredoxin  (cytosol)
   Genes: HCF70926.1 or HCF70925.1 or HCF70924.1 or HCF70923.1 or HCF70922.1

Genes: HCF72107.1, HCF70102.1, HCF71164.1, HCF70078.1, HCF70030.1, HCF70633.1, HCF71308.1, HCF71854.1, HCF71686.1, HCF71309.1, HCF70974.1, HCF70372.1, HCF71339.1, HCF70832.1, HCF70120.1, HCF71303.1, HCF72038.1, HCF70472.1, HCF72075.1, HCF72074.1, HCF70038.1, HCF71563.1, HCF70015.1, HCF71239.1, HCF71092.1, HCF70971.1, HCF71565.1, HCF71522.1, HCF71754.1, HCF71947.1, HCF71424.1, HCF71783.1, HCF70562.1, HCF71566.1, HCF71025.1, HCF71022.1, HCF71024.1, HCF70398.1, HCF70175.1, HCF70348.1, HCF71561.1, HCF71562.1, HCF71690.1, HCF71328.1, HCF71329.1, HCF70972.1, HCF70121.1, HCF72046.1, HCF72045.1, HCF70028.1, HCF70887.1, HCF70366.1, HCF71403.1, HCF70436.1, HCF70634.1, HCF71472.1, HCF71325.1, HCF72017.1, HCF72016.1, HCF72018.1, HCF72019.1, HCF72034.1, HCF72032.1, HCF70043.1, HCF72029.1, HCF72042.1, HCF72050.1, HCF72023.1, HCF70969.1, HCF72020.1, HCF72012.1, HCF72049.1, HCF72013.1, HCF71547.1, HCF71662.1, HCF72026.1, HCF70637.1, HCF72015.1, HCF72028.1, HCF70287.1, HCF70390.1, HCF70286.1, HCF70389.1, HCF70289.1, HCF70290.1, HCF70288.1, HCF72035.1, HCF71797.1, HCF72014.1, HCF71244.1, HCF71320.1, HCF70520.1, HCF72022.1, HCF71684.1, HCF72025.1, HCF71324.1, HCF72031.1, HCF70435.1, HCF72030.1, HCF70632.1, HCF72041.1, HCF71332.1, HCF70019.1, HCF72033.1, HCF72047.1, HCF72044.1, HCF71470.1, HCF71426.1, HCF71425.1, HCF70582.1, HCF71331.1, HCF72043.1, HCF72021.1, HCF72024.1, HCF72027.1, HCF71326.1, HCF71761.1, HCF71289.1, HCF71323.1, HCF70068.1, HCF72079.1, HCF71417.1, HCF70385.1, HCF71096.1, HCF71235.1, HCF72078.1, HCF72051.1, HCF70118.1, HCF71318.1, HCF71319.1, HCF71001.1, HCF71000.1, HCF70999.1, HCF71564.1, HCF70557.1, HCF71485.1, HCF72098.1, HCF70926.1, HCF70925.1, HCF70924.1, HCF70923.1, HCF70922.1, HCF70812.1, HCF71548.1, HCF72037.1, HCF70565.1, HCF71541.1, HCF71853.1, HCF71842.1, HCF71843.1, HCF71844.1, HCF71422.1, HCF71533.1, HCF71256.1